Path2Models BMID000000141612: Phenylalanine, tyrosine and tryptophan biosynthesis
Organism: Sulfolobus solfataricus (strain ATCC 35092 / DSM 1617 / JCM 11322 / P2)
29 reactions and 41 genes.
The model assigns no subsystems; reactions are grouped by the KEGG pathway of their KEGG reaction, so a group may be only a fragment of its pathway. Arrows are two-way because the pipeline did not curate directions.

1. L-serine hydro-lyase [adding 1-C-(indol-3-yl)glycerol 3-phosphate; L-tryptophan and glyceraldehyde-3-phosphate-forming] (MNXR5139_i), EC 4.2.1.20
   H2O + D-glyceraldehyde 3-phosphate + L-tryptophan zwitterion <=> L-serine + (1S,2R)-1-C-(indol-3-yl)glycerol 3-phosphate(2-)  (intracellular)
   Genes: SSO_RS04435 or trpA or SSO_RS05645 or MetaCyc_GCH2_845_MONOMER or MetaCyc_GCH2_846_MONOMER or MetaCyc_GCH2_1081_MONOMER

2. (1S,2R)-1-C-(indol-3-yl)glycerol 3-phosphate D-glyceraldehyde-3-phosphate-lyase (MNXR5141_i), EC 4.1.2.8, 4.2.1.20
   indole + D-glyceraldehyde 3-phosphate <=> (1S,2R)-1-C-(indol-3-yl)glycerol 3-phosphate(2-)  (intracellular)
   Genes: trpA or MetaCyc_GCH2_845_MONOMER or MetaCyc_GCH2_846_MONOMER or MetaCyc_GCH2_1081_MONOMER

3. 1-(2-Carboxyphenylamino)-1-deoxy-D-ribulose-5-phosphate carboxy-lyase(cyclizing) (MNXR3091_i), EC 4.1.1.48
   H(+) + 1-(2-carboxylatophenylamino)-1-deoxy-D-ribulose 5-phosphate(3-) <=> CO(2) + H2O + (1S,2R)-1-C-(indol-3-yl)glycerol 3-phosphate(2-)  (intracellular)
   Genes: trpC or MetaCyc_GCH2_851_MONOMER

4. prephenate hydro-lyase (decarboxylating; phenylpyruvate-forming) (MNXR4404_i), EC 1.3.1.12, 4.2.1.51, 4.2.1.91
   H(+) + prephenate <=> CO(2) + H2O + keto-phenylpyruvate  (intracellular)
   Genes: SSO_RS01220 or MetaCyc_GCH2_234_MONOMER

5. L-arogenate hydro-lyase (decarboxylating; L-phenylalanine-forming) (MNXR8552_i), EC 4.2.1.51, 4.2.1.91
   H(+) + L-arogenate(1-) <=> CO(2) + H2O + L-phenylalanine  (intracellular)
   Genes: SSO_RS01220

6. Prephenate:NAD+ oxidoreductase(decarboxylating) (MNXR4402_i), EC 1.3.1.12, 1.3.1.43, 1.3.1.52
   prephenate + NAD(+) <=> NADH(2-) + CO(2) + 3-(4-hydroxyphenyl)pyruvate  (intracellular)
   Genes: SSO_RS01505

7. L-tyrosine:2-oxoglutarate aminotransferase (MNXR32524_i), EC 2.6.1.1, 2.6.1.5, 2.6.1.57, 2.6.1.9
   2-oxoglutarate + L-tyrosine zwitterion <=> 3-(4-hydroxyphenyl)pyruvate + L-glutamate  (intracellular)
   Genes: SSO_RS04470 or SSO_RS02245 or hisC

8. Prephenate:NADP+ oxidoreductase(decarboxylating) (MNXR4403_i), EC 1.3.1.13, 1.3.1.43
   CO(2) + 3-(4-hydroxyphenyl)pyruvate + NADPH <=> NADP(+) + prephenate  (intracellular)
   Genes: SSO_RS01505

9. Shikimate:NADP+ 3-oxidoreductase (MNXR55917_i), EC 1.1.1.25, 1.1.1.282
   H(+) + NADPH + 3-Dehydroshikimate <=> NADP(+) + shikimate  (intracellular)
   Genes: SSO_RS01520 or MetaCyc_GCH2_295_MONOMER

10. ATP:shikimate 3-phosphotransferase (MNXR4842_i), EC 2.7.1.71
   H(+) + 3-phosphoshikimate + ADP <=> ATP + shikimate  (intracellular)
   Genes: SSO_RS01530 or MetaCyc_GCH2_297_MONOMER

11. Shikimate:pyrroloquinoline-quinone 3-oxidoreductase (MNXR59365_i), EC 1.1.5.8, 1.1.99.25
   3-Dehydroshikimate + pyrroloquinoline quinol(3-) <=> pyrroloquinoline quinone + shikimate  (intracellular)
   Genes: SSO_RS01520

12. shikimate:NAD+ 3-oxidoreductase (MNXR56274_i), EC 1.1.1.-, 1.1.1.25, 1.1.1.282
   H(+) + NADH(2-) + 3-Dehydroshikimate <=> shikimate + NAD(+)  (intracellular)
   Genes: SSO_RS01520

13. L-phenylalanine:NAD+ oxidoreductase (deaminating) (MNXR7121_i), EC 1.4.1.20, 1.4.1.9
   H2O + NAD(+) + L-phenylalanine <=> H(+) + NADH(2-) + NH4(+) + keto-phenylpyruvate  (intracellular)
   Genes: SSO_RS02245 or hisC or SSO_RS04470

14. chorismate pyruvate-lyase (amino-accepting; anthranilate-forming) (MNXR729_i), EC 4.1.3.27
   H(+) + anthranilate + H2O + pyruvate <=> NH4(+) + chorismate(2-)  (intracellular)
   Genes: SSO_RS04455 or SSO_RS04460

15. 5-O-(1-Carboxyvinyl)-3-phosphoshikimate phosphate-lyase (chorismate-forming) (MNXR1160_i), EC 4.2.3.5
   chorismate(2-) + phosphate <=> 5-O-(1-carboxylatovinyl)-3-phosphonatoshikimate  (intracellular)
   Genes: aroC or MetaCyc_GCH2_296_MONOMER

16. Phosphoenolpyruvate:3-phosphoshikimate 5-O-(1-carboxyvinyl)-transferase (MNXR4464_i), EC 2.5.1.19
   3-phosphoshikimate + phosphoenolpyruvate <=> 5-O-(1-carboxylatovinyl)-3-phosphonatoshikimate + phosphate  (intracellular)
   Genes: aroA or MetaCyc_GCH2_298_MONOMER

17. Chorismate pyruvate-lyase (amino-accepting) (MNXR32743_i), EC 4.1.3.27
   H(+) + anthranilate + pyruvate + L-glutamate <=> chorismate(2-) + L-glutamine zwitterion  (intracellular)
   Genes: SSO_RS04455 or SSO_RS04460 or MetaCyc_GCH2_849_MONOMER or MetaCyc_GCH2_850_MONOMER

18. Chorismate pyruvatemutase (MNXR1159_i), EC 5.4.99.5
   chorismate(2-) <=> prephenate  (intracellular)
   Genes: SSO_RS01505 or MetaCyc_GCH2_292_MONOMER

19. L-Phenylalanine:oxygen oxidoreductase (deaminating) (MNXR10200_i), EC 1.4.3.2
   H2O + dioxygen + L-phenylalanine <=> NH4(+) + keto-phenylpyruvate + hydrogen peroxide  (intracellular)
   Genes: SSO_RS02245 or hisC or SSO_RS04470

20. L-Tyrosine:oxygen oxidoreductase (deaminating) (MNXR14134_i), EC 1.4.3.2
   H(+) + H2O + dioxygen + L-tyrosine zwitterion <=> H(+) + NH4(+) + 3-(4-hydroxyphenyl)pyruvate + hydrogen peroxide  (intracellular)
   Genes: SSO_RS02245 or hisC or SSO_RS04470

21. L-tyrosine:pyruvate aminotransferase (MNXR18726_i), EC 2.6.1.58
   pyruvate + L-tyrosine zwitterion <=> 3-(4-hydroxyphenyl)pyruvate + L-alanine zwitterion  (intracellular)
   Genes: SSO_RS02245 or hisC or SSO_RS04470

22. L-phenylalanine:pyruvate aminotransferase (MNXR8072_i), EC 2.6.1.58
   pyruvate + L-phenylalanine <=> keto-phenylpyruvate + L-alanine zwitterion  (intracellular)
   Genes: SSO_RS02245 or hisC or SSO_RS04470

23. L-Phenylalanine:2-oxoglutarate aminotransferase (MNXR32168_i), EC 2.6.1.1, 2.6.1.24, 2.6.1.42, 2.6.1.5, 2.6.1.57, 2.6.1.58, 2.6.1.60, 2.6.1.7, 2.6.1.9
   2-oxoglutarate + L-phenylalanine <=> keto-phenylpyruvate + L-glutamate  (intracellular)
   Genes: SSO_RS02245 or hisC or SSO_RS04470 or MetaCyc_GCH2_99_MONOMER or MetaCyc_GCH2_852_MONOMER or MetaCyc_GCH2_1110_MONOMER or MetaCyc_GCH2_3027_MONOMER

24. L-serine hydro-lyase (adding indole; L-tryptophan-forming) (MNXR5140_i), EC 4.2.1.122, 4.2.1.20
   H2O + L-tryptophan zwitterion <=> indole + L-serine  (intracellular)
   Genes: SSO_RS04435 or SSO_RS05645 or trpA or MetaCyc_GCH2_845_MONOMER or MetaCyc_GCH2_846_MONOMER or MetaCyc_GCH2_1081_MONOMER

25. Phosphoenolpyruvate:D-erythrose-4-phosphate C-(1-carboxyvinyl)transferase (phosphate hydrolysing, 2-carboxy-2-oxoethyl-forming) (MNXR1486_i), EC 2.5.1.54, 4.1.2.15
   H2O + D-erythrose 4-phosphate(2-) + phosphoenolpyruvate <=> 7-phospho-2-dehydro-3-deoxy-D-arabino-heptonate + phosphate  (intracellular)
   Genes: aroF or MetaCyc_GCH2_293_MONOMER

26. 2-Dehydro-3-deoxy-D-arabino-heptonate 7-phosphate phosphate-lyase (cyclyzing) (MNXR1594_i), EC 4.2.3.4, 4.6.1.3
   (-)-3-dehydroquinate + phosphate <=> 7-phospho-2-dehydro-3-deoxy-D-arabino-heptonate  (intracellular)
   Genes: aroB or MetaCyc_GCH2_294_MONOMER

27. N-(5-Phospho-D-ribosyl)anthranilate:pyrophosphate phosphoribosyl-transferase (MNXR55047_i), EC 2.4.2.18
   anthranilate + 5-phosphoribosyl diphosphate <=> diphosphate(3-) + N-(5-phosphonato-beta-D-ribosyl)anthranilate  (intracellular)
   Genes: trpD or MetaCyc_GCH2_847_MONOMER

28. N-(5-Phospho-beta-D-ribosyl)anthranilate ketol-isomerase (MNXR4422_i), EC 5.3.1.24
   N-(5-phosphonato-beta-D-ribosyl)anthranilate <=> 1-(2-carboxylatophenylamino)-1-deoxy-D-ribulose 5-phosphate(3-)  (intracellular)
   Genes: trpF or MetaCyc_GCH2_848_MONOMER

29. 3-Dehydroquinate hydro-lyase (MNXR55233_i), EC 4.2.1.10
   H2O + 3-Dehydroshikimate <=> (-)-3-dehydroquinate  (intracellular)
   Genes: SSO_RS01540 or MetaCyc_GCH2_299_MONOMER